# Degradation of aromatic compounds - Citrobacter sp. Y3
KEGG pathway ciy01220
Organism: Citrobacter sp. Y3 (Prokaryotes > Bacteria > Enterobacteria > Citrobacter)
Projected from a reference pathway through KEGG orthologs, so not all of it need apply to this organism.
Only part of this genome's gene assignments is listed here.
Class: Pathway map

Microorganisms are known to be capable of degrading diverse chemical substances including man-made chemicals in the environment that are mostly aromatic compounds. This diagram illustrates combination patterns of reaction modules for biodegradation of aromatic compounds, consisting of three main types of ring dihydroxylation modules, followed by meta- or ortho-cleavage modules, together with an optional preprocessing module for converting methyl group to carboxyl group on the aromatic ring.

Benzoate degradation, benzoate => catechol / methylbenzoate => methylcatechol (module M00551, complete in this genome)
1) Benzoate => (1R,6S)-1,6-Dihydroxycyclohexa-2,4-diene-1-carboxylate. Benzoate + NADH + H+ + Oxygen <=> (1R,6S)-1,6-Dihydroxycyclohexa-2,4-diene-1-carboxylate + NAD+ (R05621, EC 1.14.12.10). Catalysed by benzoate/toluate 1,2-dioxygenase subunit beta: benB (HAP28_12085).
2) (1R,6S)-1,6-Dihydroxycyclohexa-2,4-diene-1-carboxylate => Catechol. Reaction R00813.
3) New starting compound: Toluate => cis-1,2-Dihydroxy-4-methylcyclohexa-3,5-diene-1-carboxylate. Toluate + Oxygen + NADH + H+ <=> cis-1,2-Dihydroxy-4-methylcyclohexa-3,5-diene-1-carboxylate + NAD+ (R05290, EC 1.14.12.-). Catalysed by benzoate/toluate 1,2-dioxygenase subunit beta: benB.
4) cis-1,2-Dihydroxy-4-methylcyclohexa-3,5-diene-1-carboxylate => 4-Methylcatechol. Reaction R05292.
5) New starting compound: o-Toluate => 1,2-Dihydroxy-6-methylcyclohexa-3,5-dienecarboxylate. o-Toluate + Oxygen + NADH + H+ <=> 1,2-Dihydroxy-6-methylcyclohexa-3,5-dienecarboxylate + NAD+ (R05428, EC 1.14.12.-). Catalysed by benzoate/toluate 1,2-dioxygenase subunit beta: benB.
6) 1,2-Dihydroxy-6-methylcyclohexa-3,5-dienecarboxylate => 2,3-Dihydroxytoluene. Reaction R05314.
7) New starting compound: m-Methylbenzoate => 1,6-Dihydroxy-5-methylcyclohexa-2,4-dienecarboxylate. m-Methylbenzoate + NADH + Oxygen + H+ <=> 1,6-Dihydroxy-5-methylcyclohexa-2,4-dienecarboxylate + NAD+ (R05665, EC 1.14.12.-). Catalysed by benzoate/toluate 1,2-dioxygenase subunit beta: benB.
8) 1,6-Dihydroxy-5-methylcyclohexa-2,4-dienecarboxylate => 2,3-Dihydroxytoluene. Reaction R05309.

Catechol ortho-cleavage, catechol => 3-oxoadipate (module M00568, complete in this genome)
1) Catechol => cis,cis-Muconate. Catechol + Oxygen <=> cis,cis-Muconate (R00817, EC 1.13.11.1). Catalysed by catechol 1,2-dioxygenase: catA (HAP28_12095).
2) cis,cis-Muconate => (S)-5-Oxo-2,5-dihydrofuran-2-acetate. Reaction R06989.
3) (S)-5-Oxo-2,5-dihydrofuran-2-acetate <=> 2-Oxo-2,3-dihydrofuran-5-acetate (R06990, EC 5.3.3.4). Catalysed by muconolactone D-isomerase: catC (HAP28_12100).
4) 2-Oxo-2,3-dihydrofuran-5-acetate => 3-Oxoadipate. 2-Oxo-2,3-dihydrofuran-5-acetate + H2O <=> 3-Oxoadipate (R02991, EC 3.1.1.24). Catalysed by 3-oxoadipate enol-lactonase: pcaD (HAP28_12660).

Further reactions
  2-Hydroxymuconate <=> gamma-Oxalocrotonate (R03966, EC 5.3.2.6). Catalysed by 4-oxalocrotonate tautomerase: pptA (HAP28_12175).
  Acetaldehyde => Acetyl-CoA. Acetaldehyde + CoA + NAD+ <=> Acetyl-CoA + NADH + H+ (R00228, EC 1.2.1.10). Catalysed by acetaldehyde dehydrogenase / alcohol dehydrogenase: adhE (HAP28_13150).
  2-Hydroxy-5-methyl-cis,cis-muconate <=> 2-Oxo-5-methyl-cis-muconate (R05389, EC 5.3.2.6). Catalysed by 4-oxalocrotonate tautomerase: pptA.
  4-Methylcatechol => 3-Methyl-cis,cis-hexadienedioate. 4-Methylcatechol + Oxygen <=> 3-Methyl-cis,cis-hexadienedioate (R05299, EC 1.13.11.1). Catalysed by catechol 1,2-dioxygenase: catA.
  Toluate => cis-1,2-Dihydroxy-4-methylcyclohexa-3,5-diene-1-carboxylate. Toluate + Oxygen + NADPH + H+ <=> cis-1,2-Dihydroxy-4-methylcyclohexa-3,5-diene-1-carboxylate + NADP+ (R05291, EC 1.14.12.-). Catalysed by benzoate/toluate 1,2-dioxygenase subunit beta: benB.
  3,4-Dihydroxybenzoate => 3-Carboxy-cis,cis-muconate. 3,4-Dihydroxybenzoate + Oxygen <=> 3-Carboxy-cis,cis-muconate (R01631, EC 1.13.11.3). Catalysed by protocatechuate 3,4-dioxygenase, alpha subunit: pcaG (HAP28_12430); protocatechuate 3,4-dioxygenase, beta subunit: pcaH (HAP28_12425).
  2-Carboxy-2,5-dihydro-5-oxofuran-2-acetate => 2-Oxo-2,3-dihydrofuran-5-acetate. 2-Carboxy-2,5-dihydro-5-oxofuran-2-acetate <=> 2-Oxo-2,3-dihydrofuran-5-acetate + CO2 (R03470, EC 4.1.1.44). Catalysed by 4-carboxymuconolactone decarboxylase: pcaC (HAP28_12655).
  4-Hydroxybenzoate => 3,4-Dihydroxybenzoate. 4-Hydroxybenzoate + Oxygen + NADPH + H+ <=> 3,4-Dihydroxybenzoate + NADP+ + H2O (R01298, EC 1.14.13.2). Catalysed by p-hydroxybenzoate 3-monooxygenase: pobA (HAP28_21430).
  Benzoate => (1R,6S)-1,6-Dihydroxycyclohexa-2,4-diene-1-carboxylate. Benzoate + NADPH + H+ + Oxygen <=> (1R,6S)-1,6-Dihydroxycyclohexa-2,4-diene-1-carboxylate + NADP+ (R05622, EC 1.14.12.10). Catalysed by benzoate/toluate 1,2-dioxygenase subunit beta: benB.
  1-Hydroxymethylnaphthalene => 1-Naphthaldehyde. 1-Hydroxymethylnaphthalene + NAD+ <=> 1-Naphthaldehyde + NADH + H+ (R06917, EC 1.1.1.1). Catalysed by acetaldehyde dehydrogenase / alcohol dehydrogenase: adhE.
  (2-Naphthyl)methanol => 2-Naphthaldehyde. (2-Naphthyl)methanol + NAD+ <=> 2-Naphthaldehyde + NADH + H+ (R06927, EC 1.1.1.1). Catalysed by acetaldehyde dehydrogenase / alcohol dehydrogenase: adhE.
  2-Fluorobenzoate => 6-Fluorocyclohexadiene-cis,cis-1,2-diol-1-carboxylate. 2-Fluorobenzoate + NADH + H+ + Oxygen <=> 6-Fluorocyclohexadiene-cis,cis-1,2-diol-1-carboxylate + NAD+ (R08101, EC 1.14.12.10). Catalysed by benzoate/toluate 1,2-dioxygenase subunit beta: benB.
  3-Fluorobenzoate => 5-Fluorocyclohexadiene-cis,cis-1,2-diol-1-carboxylate. 3-Fluorobenzoate + NADH + H+ + Oxygen <=> 5-Fluorocyclohexadiene-cis,cis-1,2-diol-1-carboxylate + NAD+ (R08109, EC 1.14.12.10). Catalysed by benzoate/toluate 1,2-dioxygenase subunit beta: benB.
  4-Fluorobenzoate => 4-Fluorocyclohexadiene-cis,cis-1,2-diol-1-carboxylate. 4-Fluorobenzoate + NADH + H+ + Oxygen <=> 4-Fluorocyclohexadiene-cis,cis-1,2-diol-1-carboxylate + NAD+ (R08110, EC 1.14.12.10). Catalysed by benzoate/toluate 1,2-dioxygenase subunit beta: benB.

Modules complete in this genome
  Benzoate degradation, benzoate => catechol / methylbenzoate => methylcatechol (M00551)
  Catechol ortho-cleavage, catechol => 3-oxoadipate (M00568)
